GCA_006742065.1 (dienerlab/2026_strain_course): putrescine degradation V
Organism: an organism or community that the file does not name
4 reactions and 6 genes.

1. 3-aminopropanal:NAD+ oxidoreductase (rxn00653_c0), EC 1.2.1.3
   2 H+ + NADH + beta-Alanine <=> H2O + NAD + 3-Aminopropanal  (cytosol)
   Genes: AP019716_1_1347 or AP019716_1_2358 or AP019716_1_3417

2. 1-pyrroline dehydrogenase (rxn13788_c0), EC 1.2.1.19
   2 H2O + NAD + 1-Pyrroline => 2 H+ + NADH + GABA  (cytosol)
   Genes: AP019716_1_2358

3. putrescine:pyruvate aminotransferase (rxn14077_c0), EC 2.6.1.113
   Pyruvate + Putrescine <=> L-Alanine + 4-Aminobutanal  (cytosol)
   Genes: AP019716_1_3402 or AP019716_1_3407 or AP019717_1_249

4. 4-aminobutanal:NAD+ 1-oxidoreductase (rxn01851_c0), EC 1.2.1.3
   H2O + NAD + 4-Aminobutanal => 2 H+ + NADH + GABA  (cytosol)
   Genes: AP019716_1_1347 or AP019716_1_2358 or AP019716_1_3417